Vitamin B12 metabolism in Oscillibacter nov ERR1022355
Subsystem of AGORA2 Oscillibacter nov ERR1022355, a genome-scale metabolic model of Oscillibacter nov ERR1022355, version 2.01. It holds 8 reactions and 1 gene.
Reactions are grouped by the subsystem they have in other AGORA2 strains.

1. Cobinamide adenyltransferase, EC 2.5.1.17
   ATP + Cobinamide + H+ <-> Adenosyl cobinamide + triphosphate(5-)  (cytoplasm)

2. Adenosyl cobinamide kinase, EC 2.7.1.156
   Adenosyl cobinamide + ATP -> Adenosyl cobinamide phosphate + ADP + H+  (cytoplasm)

3. Adenosyl cobinamide phosphate guanyltransferase, EC 2.7.1.156
   Adenosyl cobinamide phosphate + GTP + H+ -> Adenosine-GDP-cobinamide + Diphosphate  (cytoplasm)

4. Adenosylcobalamin 5-phosphate synthase, EC 3.1.3.73
   Adenosine-GDP-cobinamide + N1-(alpha-D-ribosyl)-5,6-dimethylbenzimidazole -> Adenosylcobalamin + GMP + H+  (cytoplasm)

5. Oxygen Independent coproporphyrinogen-III oxidase, EC 1.3.99.22
   2 S-Adenosyl-L-methionine + Coproporphyrinogen III -> 2 CO2 + 2 5-Deoxyadenosine + 2 L-methionine + Protoporphyrinogen IX  (cytoplasm)

6. alpha-ribazole 5-phosphate phosphatase, EC 3.1.3.-
   N1-(5-Phospho-alpha-D-ribosyl)-5,6-dimethylbenzimidazole + H2O -> phosphate + N1-(alpha-D-ribosyl)-5,6-dimethylbenzimidazole  (cytoplasm)

7. S adenosyl L methionine uroporphyrinogen III C methyltransferase
   S-Adenosyl-L-methionine + Uroporphyrinogen III <-> S-Adenosyl-L-homocysteine + H+ + Precorrin 1  (cytoplasm)
   Genes: ERR1022355.contigs.RAST.CDS.2740

8. S adenosyl L methionine precorrin 1 C methyltransferase
   S-Adenosyl-L-methionine + Precorrin 1 <-> S-Adenosyl-L-homocysteine + dihydrosirohydrochlorin  (cytoplasm)
   Genes: ERR1022355.contigs.RAST.CDS.2740